A KEGG organism pathway
Organism: Helicobacter pylori oki898 (Prokaryotes > Bacteria > Campylobacterota > Helicobacter)
Derived from the reference map by orthology, which does not show that the pathway is active here.
Only part of this genome's gene assignments is listed here.

Genes:
dnaK (HPOKI898_00850): molecular chaperone DnaK [K04043]
groEL (HPOKI898_00075): molecular chaperone GroEL [K04077; EC 5.6.1.7]

This pathway is Integrated stress response (ISR) signaling pathway - Helicobacter pylori oki898.
KEGG pathway hpyj04156
Class: Cellular Processes > Cell growth and death
